AGORA2 Staphylococcus capitis QN1, a genome-scale metabolic model of Staphylococcus capitis QN1: subsystems with one or two reactions

1. Salicylate hydroxylase (EC 1.14.13.1)
   1-Hydroxy-2-naphthoate + 2 H+ + NADH + O2 -> 1,2-Naphthalenediol + CO2 + H2O + NAD+  (cytosol)
   Genes: g.25284.CDS.1236
2. salicylate,NADH:oxygen oxidoreductase (1-hydroxylating, decarboxylating), EC 1.14.13.1
   H+ + NADH + O2 + Salicylic acid, o-Hydroxybenzoic acid -> Catechol + CO2 + H2O + NAD+  (cytosol)
   Genes: g.25284.CDS.1236
Subsystem: Polycyclic aromatic hydrocarbon degradation

1. 4-oxalocrotonate tautomerase, EC 5.3.2.6
   2-Hydroxymuconate <-> 4-Oxalocrotonate  (cytosol)
   Genes: g.25284.CDS.700
Subsystem: Benzoate degradation

1. 4-Nitrophenyl phosphate phosphohydrolase, EC 3.1.3.1, 3.1.3.2, 3.1.3.41
   4-nitrophenyl phosphate(2-) + H2O -> H+ + phosphate + 4-Hydroxynitrobenzene, p-Nitrophenol  (cytosol)
   Genes: g.25284.CDS.1064
Subsystem: Aminobenzoate degradation

1. 6-phospho-3-hexuloisomerase, EC 5.3.1.27
   D-arabino-6-Phospho-hex-3-ulose <-> D-Fructose 6-phosphate  (cytosol)
   Genes: g.25284.CDS.1243
Subsystem: Methane metabolism

1. Cytochrome Cbb3 oxidase (Ubiquinol), EC 1.10.3.10
   4 H+ [cytosol] + 0.5 O2 [cytosol] + Ubiquinol-8 [cytosol] -> H2O [cytosol] + 4 H+ [extracellular space] + Ubiquinone-8 [cytosol]
   Genes: 1189311.3.2101_12.peg or 1189311.3.2102_11.peg or 1189311.3.2103_9.peg or 1189311.3.2104_10.peg
2. Inorganic Diphosphatase, EC 3.6.1.1
   H2O + Diphosphate -> H+ + 2 phosphate  (cytosol)
   Genes: g.25284.CDS.1251
Subsystem: Oxidative phosphorylation

1. glutamyl-tRNA reductase, EC 1.2.1.70
   L-Glutamyl-tRNA(Glu) + H+ + NADPH -> L-Glutamate 1-semialdehyde + NADP+ + tRNA (Glu)  (cytosol)
   Genes: g.25284.CDS.238
2. Glutamyl-tRNA synthetase, EC 6.1.1.17
   ATP + L-glutamate + tRNA (Glu) -> AMP + L-Glutamyl-tRNA(Glu) + Diphosphate  (cytosol)
   Genes: g.25284.CDS.1347
Subsystem: tRNA Charging

1. isochorismatase, EC 3.3.2.1
   H2O + Isochorismate -> 2,3-Dihydro-2,3-dihydroxybenzoate + Pyruvate  (cytosol)
   Genes: g.25284.CDS.1213
Subsystem: Biosynthesis of siderophore group nonribosomal peptides

1. 3-deoxy-manno-octulosonate cytidylyltransferase, EC 2.7.7.38
   CTP + 3-Deoxy-D-manno-2-octulosonate -> CMP-3-deoxy-D-manno-octulosonate + Diphosphate  (cytosol)
   Genes: g.25284.CDS.667
Subsystem: Lipopolysaccharide biosynthesis

1. 3-Sulfoalanine Carboxy-Lyase, EC 4.1.1.15, 4.1.1.29
   L-cysteate(1-) + H+ -> CO2 + Taurine  (cytosol)
   Genes: g.25284.CDS.2326
Subsystem: Taurine and hypotaurine metabolism

1. nitric oxide dioxygenase, EC 1.14.12.17
   NADH + 2 Nitric oxide + 2 O2 -> H+ + NAD+ + 2 Nitrate  (cytosol)
   Genes: 1189311.3.2099_87.peg
2. nitric oxide dioxygenase, EC 1.14.12.17
   NADPH + 2 Nitric oxide + 2 O2 -> H+ + NADP+ + 2 Nitrate  (cytosol)
   Genes: 1189311.3.2099_87.peg
Subsystem: Nitrogen metabolism

1. Peroxidase (Multiple Substrates), EC 1.11.1.21, 1.11.1.6, 1.11.1.7
   Hydrogen peroxide + methanol -> formaldehyde + 2 H2O  (cytosol)
   Genes: g.25284.CDS.517
Subsystem: Miscellaneous

1. raffinose hydrolyzing enzyme, EC 3.2.1.26
   H2O + Raffinose -> D-Fructose + Melibiose  (cytosol)
   Genes: g.25284.CDS.1922
Subsystem: Plant polysaccharide degradation

1. Retinol Dehydrogenase (All-Trans), EC 1.1.1.1, 1.1.1.105
   NAD+ + All-trans-Retinol <-> H+ + NADH + All-trans-Retinal  (cytosol)
   Genes: g.25284.CDS.1437
Subsystem: Vitamin A metabolism

1. RE1944, EC 2.3.1.65
   ATP + Lipoate <-> lipoyl-AMP(1-) + Diphosphate  (cytosol)
   Genes: g.25284.CDS.2122
Subsystem: Lipoate metabolism

1. Peptide-methionine thioredoxin-disulfide S-oxidoreductase
   H2O + Peptide-L-methionine + Oxidized thioredoxin <-> Peptide-L-methionine (R)-S-oxide + Reduced thioredoxin  (cytosol)
   Genes: g.25284.CDS.579
Subsystem: Others

1. Alcohol Dehydrogenase Bile Acid Biosynthesis
   NAD+ + 5beta-cholestane-3alpha,7alpha,26-triol <-> H+ + NADH + 3alpha,7alpha-dihydroxy-5beta-cholestan-26-al  (cytosol)
   Genes: g.25284.CDS.1437
Subsystem: Bile acid synthesis